BOFsensitivity_Yl (jdtibochab/sensitivityAnalysis): Reactions with no subsystem
Organism: Yarrowia lipolytica CLIB122
75 reactions and 37 genes.

- NAD+ + H2O → 2 H+ + AMP + NMN in the peroxisome. NAD diphosphatase (EC 3.6.1.22, 3.6.1.9), encoded by YALI0F08283g.
- ATP + H2O + Deamino-NAD+ + L-Glutamine ⇌ AMP + Diphosphate + H+ + NAD+ + L-Glutamate in the nucleus. NAD synthase, encoded by YALI0A20108g.
- ATP + H+ + NMN → Diphosphate + NAD+ in the nucleus. nicotinamide-nucleotide adenylyltransferase, encoded by YALI0E25652g.
- H2O + UDP → H+ + Phosphate + UMP in the Golgi apparatus. nucleoside diphosphatase, encoded by YALI0C17941g.
- GDP + H2O → H+ + Phosphate + GMP in the Golgi apparatus. nucleoside-diphosphatase (GDP), Golgi (EC 3.6.1.42, 3.6.1.5, 3.6.1.6), encoded by YALI0C17941g.
- H2O + O2 + Spermine → 3 Aminopropanal + Hydrogen peroxide + Spermidine in the cytosol. poylamine oxidase (EC 1.5.3.16, 1.5.3.17), encoded by YALI0B23430g.
- Acetyl-CoA + Spermidine → H+ + CoA + N1-Acetylspermidine in the cytosol. spermidine acetyltransferase (EC 2.3.1.57), no gene assigned.
- H2O + O2 + N1-Acetylspermidine → 3 Aminopropanal + Hydrogen peroxide + N Acetylputrescine in the cytosol. polyamine oxidase, encoded by YALI0B23430g.
- H2O [cytosol] + ATP [cytosol] + Reduced glutathione [cytosol] → H+ [cytosol] + Phosphate [cytosol] + ADP [cytosol] + Reduced glutathione [vacuole]. reduced glutathione via ABC system, encoded by YALI0E25069g or YALI0F12089g. Closed in the default model.
- ADP + Reduced thioredoxin → H2O + DADP + Oxidized thioredoxin in the nucleus. ribonucleotide reductase (EC 1.17.4.1), encoded by YALI0D03333g or YALI0F31735g or YALI0B03630g.
- Reduced thioredoxin + CDP → H2O + Oxidized thioredoxin + DCDP in the nucleus. ribonucleotide reductase (EC 1.17.4.1), encoded by YALI0D03333g or YALI0F31735g or YALI0B03630g.
- Reduced thioredoxin + GDP → H2O + Oxidized thioredoxin + DGDP in the nucleus. ribonucleotide reductase (EC 1.17.4.1), encoded by YALI0D03333g or YALI0F31735g or YALI0B03630g.
- H2O [cytosol] + ATP [cytosol] + Taurocholic acid C26H45NO7S [cytosol] → H+ [cytosol] + Phosphate [cytosol] + ADP [cytosol] + Taurocholic acid C26H45NO7S [vacuole]. taurcholate via ABC system, encoded by YALI0E14234g. Closed in the default model.
- 2 H2O + Thiamine diphosphate → 2 Phosphate + H+ + Thiamin in the extracellular space. thiamin diphosphatase (EC 3.1.3.2), encoded by YALI0C06930g.
- UDPglucose + Ergosterol → H+ + UDP + Ergosterol 3 beta D glucoside in the cytosol. UDP-glucose:ergosterol glucosyltransferase (EC 2.4.1.173), encoded by YALI0D18403g.
- ATP + UMP → ADP + UDP in the nucleus. UMP kinase (EC 2.7.4.14, 2.7.4.22, 2.7.4.4), encoded by YALI0F09339g.
- ATP + DUMP → ADP + DUDP in the nucleus. uridylate kinase (dUMP) (EC 2.7.4.13, 2.7.4.4, 2.7.4.9), encoded by YALI0F09339g.
- 2 H+ + 5-amino-1-(5-phospho-D-ribosyl)imidazole → Phosphate + 4-Amino-5-hydroxymethyl-2-methylpyrimidine + Glycolaldehyde in the cytosol. 4-amino-5-hydroxymethyl-2-methylpyrimidine synthetase, no gene assigned.
- ATP + 5-Formyltetrahydrofolate → Phosphate + ADP + 5,10-Methenyltetrahydrofolate in the mitochondrion. 5-formethyltetrahydrofolate cyclo-ligase (EC 6.3.3.2), no gene assigned.
- H2O + ATP + 5-Formyltetrahydrofolate → H+ + Phosphate + ADP + 10-Formyltetrahydrofolate in the cytosol. 5-formyltetrahydrofolate:10-formyltetrahydrofolate isomerase, no gene assigned.
- O2 + S-Adenosyl-L-methionine + Zymosterol → H+ + 2 H2O + S-Adenosyl-L-homocysteine + Ergosta 5 7 22 24 28 tetraen 3beta ol in the cytosol. cholestenol delta-isomerase, lumped reaction (EC 5.3.3.5), no gene assigned. Closed in the default model.
- Chorismate → Pyruvate + 4-Hydroxybenzoate in the cytosol. chorismate pyruvate lyase (EC 4.1.3.40), no gene assigned.
- H2O + CMP → Cytosine + Alpha-D-Ribose 5-phosphate in the cytosol. CMP nucleosidase (EC 3.2.2.10), no gene assigned.
- Uracil + Alpha-D-Ribose 5-phosphate ⇌ H2O + Pseudouridine 5 phosphate in the cytosol. yUMP synthetase, encoded by YALI0F18216g or YALI0D25234g or YALI0C12749g.
- H+ + Glycine + L-Cysteine + O Acetyl L homoserine + Alpha-D-Ribose 5-phosphate → Pyruvate + 3 H2O + Ammonia + CO2 + 4-Aminobutanoate + Acetate + 4-Methyl-5-(2-phosphoethyl)-thiazole in the cytosol. thiazole phosphate synthesis (ribose 5-phosphate), no gene assigned.
- H+ + H2O + ATP → Ammonia + ITP in the cytosol. ATP deamination, no gene assigned.
- H+ + H2O + DATP → Ammonia + DITP in the cytosol. dATP deamination, no gene assigned.
- H+ + H2O + ADP → Ammonia + IDP in the cytosol. ADP deamination, no gene assigned.
- H+ + H2O + DADP → Ammonia + DIDP in the cytosol. dADP deamination, no gene assigned.
- Acetyl-CoA + Spermine → H+ + CoA + N1 Acetylspermine in the cytosol. diamine transaminase (EC 2.3.1.57), no gene assigned.
- H2O + O2 + N1 Acetylspermine → 3 Aminopropanal + Hydrogen peroxide + N1-Acetylspermidine in the cytosol. poylamine oxidase (EC 1.5.3.16), encoded by YALI0B23430g.
- H2O + 2-Amino-4-hydroxy-6-(erythro-1,2,3-trihydroxypropyl)dihydropteridine triphosphate → H+ + Diphosphate + Dihydroneopterin monophosphate in the cytosol. dihydroneopterin triphosphate pyrophosphatase (EC 3.6.1.67), no gene assigned.
- ATP + D-Fructose 1-phosphate → H+ + ADP + D-Fructose 1,6-bisphosphate in the cytosol. fructose-1-phosphate kinase (EC 2.7.1.56), no gene assigned.
- ATP + Guanosine → H+ + GMP + ADP in the cytosol. guanosine kinase (EC 2.7.1.73), no gene assigned.
- 1.1348 1 6 beta D Glucan [o] + 59.276 H2O [cytosol] + 0.046 AMP [cytosol] + 0.0036 DAMP [cytosol] + 0.046 GMP [cytosol] + 0.0447 CMP [cytosol] + 59.276 ATP [cytosol] + 0.0599 UMP [cytosol] + 0.4588 L-Alanyl-tRNA(Ala) [cytosol] + 0.0234 Trehalose [cytosol] + 0.1607 L-Arginyl-tRNA(Arg) [cytosol] + 0.1017 L-Asparaginyl-tRNA(Asn) [cytosol] + 0.2975 L-Aspartyl-tRNA(Asp) [cytosol] + 1e-06 Chtn c [cytosol] + 0.0066 L-Cysteinyl-tRNA(Cys) [cytosol] + 0.0024 DCMP [cytosol] + 0.0024 DGMP [cytosol] + 0.0036 DTMP [cytosol] + 0.5185 Glycogen [cytosol] + 0.1054 L-Glutaminyl-tRNA(Gln) [cytosol] + 0.3018 L-Glutamyl-tRNA(Glu) [cytosol] + 0.2904 Glycyl-tRNA(Gly) [cytosol] + 0.0663 L-Histidyl-tRNA(His) [cytosol] + 0.1927 L-Isoleucyl-tRNA(Ile) [cytosol] + 0.2964 L-Leucyl-tRNA(Leu) [cytosol] + 0.2862 L-Lysine-tRNA (Lys) [cytosol] + 0.0507 L-Methionyl-tRNA (Met) [cytosol] + 0.1339 L-Phenylalanyl-tRNA(Phe) [cytosol] + 0.1647 L-Prolyl-tRNA(Pro) [cytosol] + 0.00099 Riboflavin [cytosol] + 0.1854 L-Seryl-tRNA(Ser) [cytosol] + 0.02 Sulfate [cytosol] + 0.1914 L-Threonyl-tRNA(Thr) [cytosol] + 0.0284 L-Tryptophanyl-tRNA(Trp) [cytosol] + 0.102 L-Tyrosyl-tRNA(Tyr) [cytosol] + 0.2646 L-Valyl-tRNA(Val) [cytosol] + 1.1348 1 3 beta D Glucan [cytosol] + 0.8079 Mannan [cytosol] + lipid [cytosol] + 1e-06 Heme A [cytosol] → 59.305 H+ [cytosol] + 58.7 Phosphate [cytosol] + 59.276 ADP [cytosol] + 0.4588 TRNA(Ala) [cytosol] + 0.1607 TRNA(Arg) [cytosol] + 0.1017 TRNA(Asn) [cytosol] + 0.2975 TRNA(Asp) [cytosol] + 0.0066 TRNA(Cys) [cytosol] + 0.1054 TRNA(Gln) [cytosol] + 0.3018 TRNA (Glu) [cytosol] + 0.2904 TRNA(Gly) [cytosol] + 0.0663 TRNA(His) [cytosol] + 0.1927 TRNA(Ile) [cytosol] + 0.2964 TRNA(Leu) [cytosol] + 0.2862 TRNA(Lys) [cytosol] + 0.0507 TRNA(Met) [cytosol] + 0.1339 TRNA(Phe) [cytosol] + 0.1647 TRNA(Pro) [cytosol] + 0.1854 TRNA(Ser) [cytosol] + 0.1914 TRNA(Thr) [cytosol] + 0.0284 TRNA(Trp) [cytosol] + 0.102 TRNA(Tyr) [cytosol] + 0.2646 TRNA(Val) [cytosol] + Biomass: total. yeast 8 biomass pseudoreaction, no gene assigned. Closed in the default model.
- ATP + Inosine → H+ + IMP + ADP in the cytosol. insosine kinase (EC 2.7.1.73), no gene assigned.
- H2O + H+ + L 1 Pyrroline 3 hydroxy 5 carboxylate → L 4 Hydroxyglutamate semialdehyde in the mitochondrion. L-1-pyrroline-3-hydroxy-5-carboxylate spontaneous conversion to L-4-hydroxyglutamate semialdehyde, no gene assigned.
- H+ + L-2-Amino-3-oxobutanoate → CO2 + Aminoacetone in the cytosol. L-2-amino-3-oxobutanoate decarboxylation (spontaneous) (EC 1.1.1.381), no gene assigned.
- Dihydroxyacetone phosphate → Phosphate + Methylglyoxal in the cytosol. methylglyoxal synthase (EC 4.2.3.3), no gene assigned.
- H2O + DGTP → H+ + Phosphate + DGDP in the cytosol. nucleoside-triphosphatase (dGTP) (EC 3.6.1, 3.6.1.15), no gene assigned.
- H2O + DGDP → H+ + Phosphate + DGMP in the cytosol. nucleoside-diphosphatase (dGDP) (EC 3.1.3.5, 3.6.1.6), no gene assigned.
- H+ + ATP + Pantetheine 4'-phosphate → Diphosphate + Dephospho-CoA in the mitochondrion. panthetheine-phosphate adenylyltransferase (EC 2.7.7.3), no gene assigned.
- ATP + Pyridoxal → H+ + ADP + Pyridoxal 5'-phosphate in the cytosol. pyridoxal kinase (EC 2.7.1.35), no gene assigned.
- H2O + 5-Amino-6-(5'-phosphoribitylamino)uracil → Phosphate + 4-(1-D-Ribitylamino)-5-aminouracil in the cytosol. pyrimidine phosphatase (EC 3.1.3.-, 3.1.3.104), no gene assigned.
- Phosphate + Uridine ⇌ Uracil + Alpha-D-Ribose 1-phosphate in the cytosol. pyrimidine-nucleoside phosphorylase (uracil) (EC 2.4.2.2, 2.4.2.3), no gene assigned.
- ATP + Thiamin monophosphate → ADP + Thiamine diphosphate in the cytosol. thiamine-phosphate kinase (EC 2.7.4.16), no gene assigned.
- H+ + Glycine + L-Cysteine + O Acetyl L homoserine + D-Xylulose 5-phosphate → Pyruvate + 3 H2O + Ammonia + CO2 + 4-Aminobutanoate + Acetate + 4-Methyl-5-(2-phosphoethyl)-thiazole in the cytosol. thiazole phosphate synthesis (xylulose 5-phosphate), no gene assigned.
- ATP + Thymidine → H+ + ADP + DTMP in the cytosol. thymidine kinase (ATP:thymidine) (EC 2.7.1.145, 2.7.1.21), no gene assigned.
- 2 Amino 3 carboxymuconate semialdehyde → H+ + H2O + Quinolinate in the cytosol. spontaneous 2-amino-3-carboxymuconate-6-semialdehyde to quinolinate, no gene assigned.
- H+ + NADH + Acetaldehyde → NAD+ + Ethanol in the cytosol. alcohol dehydrogenase, (acetaldehyde to ethanol) (EC 1.1.1.1, 1.1.1.71), encoded by YALI0A15147g or YALI0A16379g or YALI0D25630g or YALI0E07766g or YALI0E17787g.
- H2O + Sedoheptulose 1,7-bisphosphate → Phosphate + Sedoheptulose 7-phosphate in the cytosol. sedoheptulose bisphosphatase, encoded by YALI0D09229g.
- H2O + Cis-Aconitate ⇌ Isocitrate in the cytosol. cis-aconitate(3-) to isocitrate, encoded by YALI0D09361g or YALI0E14949g.
- Succinyl-CoA + Acetate ⇌ Acetyl-CoA + Succinate in the mitochondrion. succinyl-CoA:acetate CoA transferase, encoded by YALI0E30965g.
- H2O + Uridine → Uracil + D-Ribose in the cytosol. uridine hydrolase, encoded by YALI0F03597g.
- CTP + diglyceride_ActiveX VT → Phosphatidate + CDP in the compartment s. DAG kinase, encoded by YALI0F19052g. Closed in the default model.
- H2O + 1 Acyl sn glycerol 3 phosphate C1920H3622O700P100 → Phosphate + 1-monoglyceride in the cytosol. lysoPA phosphatase, cytoplasm, encoded by YALI0F26785g.
- H2O + 1 Acyl sn glycerol 3 phosphate C1920H3622O700P100 → Phosphate + 1-monoglyceride in the compartment w. lysoPA phosphatase, vacuolar membrane, encoded by YALI0B14531g.
- H2O + 1 Acyl sn glycerol 3 phosphate C1920H3622O700P100 → Phosphate + 1-monoglyceride in the mitochondrial intermembrane space. lysoPA phosphatase, Golgi membrane, encoded by YALI0B14531g.
- H2O + Phosphatidylcholine → H+ + fatty acid + 1 Acyl sn glycerol 3 phosphocholine yeast specific C2420H4922N100O700P100 in the lysosome. PC phospholipase A2, lipid particle, encoded by YALI0F10010g.
- ATP + Phosphatidate ⇌ ADP + 1,2-diacylglycerol 3-diphosphate in the compartment w. PA kinase, vacuolar membrane, no gene assigned.
- Acyl-CoA + 1 Acyl sn glycerol 3 phosphate C1920H3622O700P100 → CoA + Phosphatidate in the compartment s. 1-acyl-sn-gylcerol-3-phosphate acyltransferase, encoded by YALI0E18964g or YALI0F19514g. Closed in the default model.
- Acyl-CoA + 1 Acyl sn glycerol 3 phosphate C1920H3622O700P100 → CoA + Phosphatidate in the lysosome. 1-acyl-sn-gylcerol-3-phosphate acyltransferase, encoded by YALI0E18964g or YALI0F10010g or YALI0D17534g.
- CoA + ATP + Octadecadienoate n C182 ⇌ Diphosphate + AMP + Lnlccoa c in the compartment s. fatty-acid--CoA ligase (octadecadienoate), ER membrane, encoded by YALI0D17864g.
- CoA + ATP + Octadecadienoate n C182 ⇌ Diphosphate + AMP + Lnlccoa c in the lysosome. fatty-acid--CoA ligase (octadecadienoate), lipid particle, encoded by YALI0D17864g.
- CoA + ATP + Octadecadienoate n C182 ⇌ AMP + Diphosphate + Lnlccoa c in the peroxisome. fatty-acid--CoA ligase (octadecadienoate), peroxisome, encoded by YALI0E16016g.
- Glycerol [compartment p] ⇌ Glycerol [cytosol]. glycerol transport, mm - cy, no gene assigned.
- H2O + L-Asparagine ⇌ Ammonia + L-Aspartate in the cytosol. L-asparaginase (EC 3.5.1.1, 3.5.1.38, 3.5.5.4), no gene assigned.
- H2O + DUMP → Phosphate + Deoxyuridine in the cytosol. 5'-nucleotidase (dUMP) (EC 3.1.3.5, 3.1.3.89), no gene assigned.
- ATP + Deoxyuridine → H+ + ADP + DUMP in the cytosol. deoxyuridine kinase (ATP:deoxyuridine) (EC 2.7.1.145, 2.7.1.21), no gene assigned.
- ATP + Pyridoxamine → H+ + ADP + Pyridoxamine 5'-phosphate in the cytosol. pyridoxamine kinase (EC 2.7.1.35), no gene assigned.
- H2O + Pyridoxamine 5'-phosphate → Phosphate + Pyridoxamine in the cytosol. pyridoxamine phosphatase (EC 3.1.3.74), no gene assigned.
- H2O + 1,2-diacylglycerol 3-diphosphate → H+ + Phosphate + Phosphatidate in the mitochondrial intermembrane space. DGPP phosphatase, encoded by YALI0B14531g.
- ATP + Phosphatidate ⇌ ADP + 1,2-diacylglycerol 3-diphosphate in the mitochondrial intermembrane space. PA kinase, Golgi membrane, no gene assigned.
- Acyl-CoA + Acyl-glycerophosphoethanolamine → CoA + Phosphatidylethanolamine in the lysosome. lysoPE acyltransferase, lipid particle, encoded by YALI0D16379g.
- H2O + Phosphatidylethanolamine → H+ + fatty acid + Acyl-glycerophosphoethanolamine in the lysosome. PE phospholipase A2, lipid particle, encoded by YALI0F10010g.